Model Exported from COBRA Toolbox (emilpaulitz/PCM): Vitamin B6 metabolism
Organism: Arabidopsis thaliana
9 reactions and 3 genes.

1. pyridoxamine-5'-phosphate:oxygen oxidoreductase (deaminating), EC 1.4.3.5
   H2O, water + O2, oxygen + H+, proton + Pyridoxamine phosphate → Ammonia + Hydrogen peroxide + Pyridoxal phosphate  (chloroplast)
   Genes: PPOX [At5g49970]
   Note: Imported from aragem model, gpr from Uniprot

2. pyridoxal-5'-phosphate phosphohydrolase, EC 3.1.3.74
   H2O, water + Pyridoxal phosphate ⇌ Orthophosphate + 2 H+, proton + Pyridoxal  (chloroplast)
   Genes: AT2G33255 [At2g33255]

3. pyridoxine:NADP+ 4-oxidoreductase, EC 1.1.1.65
   Nicotinamide adenine dinucleotide phosphate + Pyridoxine ⇌ Nicotinamide adenine dinucleotide phosphate - reduced + H+, proton + Pyridoxal  (chloroplast)
   Genes: PLR1 [At5g53580]
   Note: Imported from aragem model, gpr from Uniprot

4. ATP:pyridoxal 5'-phosphotransferase, EC 2.7.1.35
   Adenosine 5-triphosphate + H+, proton + Pyridoxal → Adenosine 5-diphosphate + Pyridoxal phosphate  (chloroplast)
   Note: Imported from aragem model, gpr from Uniprot

5. ATP:pyridoxine 5'-phosphotransferase, EC 2.7.1.35
   Adenosine 5-triphosphate + H+, proton + Pyridoxine → Adenosine 5-diphosphate + Pyridoxine phosphate  (chloroplast)
   Note: Imported from aragem model, gpr from Uniprot

6. pyridoxine 5'-phosphate:oxygen oxidoreductase, EC 1.4.3.5
   O2, oxygen + Pyridoxine phosphate → Hydrogen peroxide + Pyridoxal phosphate  (chloroplast)
   Genes: PPOX [At5g49970]
   Note: Imported from aragem model, gpr from Uniprot

7. pyridoxine-5'-phosphate phosphohydrolase, EC 3.1.3.74
   H2O, water + Pyridoxine phosphate → Orthophosphate + 2 H+, proton + Pyridoxine  (chloroplast)
   Note: Imported from aragem model, gpr from Uniprot

8. ATP:pyridoxal 5'-phosphotransferase, EC 2.7.1.35
   Adenosine 5-triphosphate + H+, proton + Pyridoxamine → Adenosine 5-diphosphate + Pyridoxamine phosphate  (chloroplast)
   Note: Imported from aragem model, gpr from Uniprot

9. pyridoxamine:oxygen oxidoreductase (deaminating), EC 1.4.3.5
   H2O, water + O2, oxygen + H+, proton + Pyridoxamine ⇌ Ammonia + Hydrogen peroxide + Pyridoxal  (chloroplast)
   Genes: PPOX [At5g49970]

Genes: PPOX, PLR1, AT2G33255